Amino sugar and nucleotide sugar metabolism in Parabacteroides merdae (metagenomic species pangenome msp_0027)
Subsystem of Gut microbiome atlas model msp_0027, a genome-scale metabolic model of Parabacteroides merdae (metagenomic species pangenome msp_0027). It holds 25 reactions.
The model file names no subsystems; reactions are grouped by the subsystem or pathway that their identifiers have in BiGG, VMH, KEGG or MetaCyc, so a group may be only a fragment of its pathway.

- H2O + Chitobiose => 2 N-Acetyl-D-glucosamine in the cytosol. Hexosaminidase (EC 3.2.1.52), no gene assigned.
- N-Acetyl-D-glucosamine <=> N-Acetyl-D-mannosamine in the cytosol. N-Acyl-D-glucosamine 2-epimerase (EC 5.1.3.8), no gene assigned.
- H2O + Phosphoenolpyruvate + N-Acetyl-D-mannosamine => Phosphate + H+ + Neu5Ac in the cytosol. N-Acetylneuraminate pyruvate-lyase (pyruvate-phosphorylating) (EC 2.5.1.56, 4.1.3.19), no gene assigned.
- CTP + Neu5Ac => PPi + CMP-N-acetylneuraminate in the cytosol. CTP:N-acylneuraminate cytidylyltransferase (EC 2.7.7.43), no gene assigned.
- Neu5Ac <=> Pyruvate + N-Acetyl-D-mannosamine in the cytosol. N-Acetylneuraminate pyruvate-lyase (EC 4.1.3.3), no gene assigned.
- H+ + N-Acetyl-D-glucosamine + Protein N-pros-phosphohistidine => N-Acetyl-D-glucosamine 6-phosphate + Protein histidine in the cytosol. Protein-N(pai)-phosphohistidine:sugar N(pai)-phosphotransferase (EC 2.7.1.69), no gene assigned.
- H2O + N-Acetyl-D-glucosamine 6-phosphate => Acetate + D-Glucosamine phosphate in the cytosol. N-Acetyl-D-glucosamine-6-phosphate amidohydrolase (EC 3.5.1.25), no gene assigned.
- H2O + D-Glucosamine phosphate <=> NH3 + D-fructose-6-phosphate in the cytosol. D-Glucosamine-6-phosphate ketol-isomerase(deaminating) (EC 3.5.99.6), no gene assigned.
- D-Glucosamine1-phosphate <=> D-Glucosamine phosphate in the cytosol. D-Glucosamine 1-phosphate 1,6-phosphomutase (EC 5.4.2.10, 5.4.2.2), no gene assigned.
- N-Acetyl-D-glucosamine 6-phosphate <=> N-Acetylmannosamine 6-phosphate in the cytosol. N-Acetyl-D-glucosamine 6-phosphate 2-epimerase (EC 5.1.3.9), no gene assigned.
- H2O + Phosphoenolpyruvate + N-Acetylmannosamine 6-phosphate => Phosphate + H+ + N-Acetylneuraminate 9-phosphate in the cytosol. N-Acetylneuraminate 9-phosphate pyruvate-lyase (EC 2.5.1.56, 2.5.1.57), no gene assigned.
- CTP + NeuNGc => PPi + CMP-NeuNGc in the cytosol. CTP:N-acylneuraminate cytidylyltransferase (EC 2.7.7.43), no gene assigned.
- Acetyl-CoA + D-Glucosamine1-phosphate => CoA + H+ + N-Acetyl-D-glucosamine1-phosphate in the cytosol. Acetyl-CoA:D-glucosamine-1-phosphate N-acetyltransferase (EC 2.3.1.157, 2.3.1.4), no gene assigned.
- UTP + N-Acetyl-D-glucosamine1-phosphate <=> PPi + UDP-N-acetylglucosamine in the cytosol. UTP:N-acetyl-alpha-D-glucosamine-1-phosphate uridylyltransferase (EC 2.7.7.23), no gene assigned.
- UDP-N-acetylglucosamine <=> UDP-N-acetyl-D-galactosamine in the cytosol. UDP-N-acetyl-D-glucosamine 4-epimerase (EC 5.1.3.7), no gene assigned.
- H2O + 2 NAD + UDP-N-acetyl-D-galactosamine => 2 NADH + 3 H+ + UDP-N-acetyl-D-galactosaminuronic acid in the cytosol. rxn04703 (EC 1.1.1.-), no gene assigned.
- UDP-N-acetylglucosamine <=> UDP-N-acetyl-D-mannosamine in the cytosol. UDP-N-acetyl-D-glucosamine 2-epimerase (EC 5.1.3.14), no gene assigned.
- H2O + UDP-N-acetyl-D-mannosamine => UDP + N-Acetyl-D-mannosamine in the cytosol. rxn01953 (EC 3.1.4.-, 5.1.3.14), no gene assigned.
- H2O + 2 NAD + UDP-N-acetyl-D-mannosamine => 2 NADH + 3 H+ + UDP-N-acetyl-D-mannosaminouronate in the cytosol. UDP-N-acetyl-D-mannosamine:NAD+ 1-oxidoreductase (EC 1.1.1.-), no gene assigned.
- UDP-N-acetylglucosamine + Phosphoenolpyruvate <=> Phosphate + H+ + UDP-N-acetylglucosamine enolpyruvate in the cytosol. Phosphoenolpyruvate:UDP-N-acetyl-D-glucosamine (EC 2.5.1.7), no gene assigned.
- NADH + H+ + UDP-N-acetylglucosamine enolpyruvate => NAD + UDP-MurNAc in the cytosol. UDP-N-acetylmuramate:NADP+ oxidoreductase (EC 1.1.1.158), no gene assigned.
- NADPH + H+ + UDP-N-acetylglucosamine enolpyruvate => NADP + UDP-MurNAc in the cytosol. UDP-N-acetylmuramate:NADP+ oxidoreductase (EC 1.1.1.158), no gene assigned.
- 2-Oxoglutarate + UDP-L-Ara4N => L-Glutamate + UDP-L-Ara4O in the cytosol. rxn07474 (EC 2.6.1.-), no gene assigned.
- Undecaprenylphosphate + UDP-L-Ara4FN <=> UDP + Undecaprenyl phosphate alpha-L-Ara4FN in the cytosol. rxn07476 (EC 2.7.8.-), no gene assigned.
- H2O + MurNAc 6-phosphate => D-Lactate + N-Acetyl-D-glucosamine 6-phosphate in the cytosol. N-acetylmuramate 6-phosphate hydrolase (EC 4.2.1.126), no gene assigned.